One subsystem of L_lactis_310 (DriesClose/Validation-PaRMMoSaHN), a genome-scale metabolic model of an organism or community that the file does not name: 5 reactions and 1 gene.

1. Cytidine aminohydrolase, EC 3.5.4.5, 3.5.4.14
   H2O + H+ + Cytidine -> NH3 + Uridine  (cytosol)

2. Uridine ribohydrolase, EC 3.2.2.3
   H2O + Uridine <-> Uracil + D-Ribose  (cytosol)
   Genes: MAHDIM_05865

3. Uridine ribohydrolase, EC 3.2.2.3
   H2O + Uridine <-> Uracil + beta-D-Ribofuranose  (cytosol)
   Genes: MAHDIM_05865

4. Deoxycytidine aminohydrolase, EC 3.5.4.5, 3.5.4.14
   H2O + H+ + Deoxycytidine -> NH3 + Deoxyuridine  (cytosol)

5. 5'-deoxy-5-fluorocytidine aminohydrolase, EC 3.5.4.5, 3.5.4.14
   H2O + H+ + 5'-Deoxy-5-fluorocytidine -> NH3 + Doxifluridine  (cytosol)

Subsystem: pyrimidine ribonucleosides salvage II